Model Exported from COBRA Toolbox (hongzhonglu/yeast_GEM_multi_omics_analysis): Transport [erm, mm]
Organism: Saccharomyces cerevisiae S288C
30 reactions.

1. phosphatidate (1-16:0, 2-16:1) transport, ER membrane-mitochondrial membrane
   phosphatidate (1-16:0, 2-16:1) (s_2954) ⇌ phosphatidate (1-16:0, 2-16:1) (s_3092)  (cytoplasm)

2. phosphatidate (1-16:1, 2-16:1) transport, ER membrane-mitochondrial membrane
   phosphatidate (1-16:1, 2-16:1) (s_2956) ⇌ phosphatidate (1-16:1, 2-16:1) (s_3097)  (cytoplasm)

3. phosphatidate (1-18:0, 2-16:1) transport, ER membrane-mitochondrial membrane
   phosphatidate (1-18:0, 2-16:1) (s_2958) ⇌ phosphatidate (1-18:0, 2-16:1) (s_3099)  (cytoplasm)

4. phosphatidate (1-18:1, 2-16:1) transport, ER membrane-mitochondrial membrane
   phosphatidate (1-18:1, 2-16:1) (s_2960) ⇌ phosphatidate (1-18:1, 2-16:1) (s_3101)  (cytoplasm)

5. phosphatidate (1-16:0, 2-18:1) transport, ER membrane-mitochondrial membrane
   phosphatidate (1-16:0, 2-18:1) (s_2955) ⇌ phosphatidate (1-16:0, 2-18:1) (s_3103)  (cytoplasm)

6. phosphatidate (1-16:1, 2-18:1) transport, ER membrane-mitochondrial membrane
   phosphatidate (1-16:1, 2-18:1) (s_2957) ⇌ phosphatidate (1-16:1, 2-18:1) (s_3105)  (cytoplasm)

7. phosphatidyl-L-serine (1-16:0, 2-16:1) transport, ER membrane-mitochondrial membrane
   phosphatidyl-L-serine (1-16:0, 2-16:1) (s_3109) ⇌ phosphatidyl-L-serine (1-16:0, 2-16:1) (s_3128)  (cytoplasm)

8. phosphatidyl-L-serine (1-16:1, 2-16:1) transport, ER membrane-mitochondrial membrane
   phosphatidyl-L-serine (1-16:1, 2-16:1) (s_3110) ⇌ phosphatidyl-L-serine (1-16:1, 2-16:1) (s_3131)  (cytoplasm)

9. phosphatidyl-L-serine (1-18:0, 2-16:1) transport, ER membrane-mitochondrial membrane
   phosphatidyl-L-serine (1-18:0, 2-16:1) (s_3111) ⇌ phosphatidyl-L-serine (1-18:0, 2-16:1) (s_3133)  (cytoplasm)

10. phosphatidyl-L-serine (1-18:1, 2-16:1) transport, ER membrane-mitochondrial membrane
   phosphatidyl-L-serine (1-18:1, 2-16:1) (s_3112) ⇌ phosphatidyl-L-serine (1-18:1, 2-16:1) (s_3135)  (cytoplasm)

11. phosphatidyl-L-serine (1-16:0, 2-18:1) transport, ER membrane-mitochondrial membrane
   phosphatidyl-L-serine (1-16:0, 2-18:1) (s_3113) ⇌ phosphatidyl-L-serine (1-16:0, 2-18:1) (s_3137)  (cytoplasm)

12. phosphatidyl-L-serine (1-16:1, 2-18:1) transport, ER membrane-mitochondrial membrane
   phosphatidyl-L-serine (1-16:1, 2-18:1) (s_3114) ⇌ phosphatidyl-L-serine (1-16:1, 2-18:1) (s_3139)  (cytoplasm)

13. phosphatidyl-L-serine (1-18:0, 2-18:1) transport, ER membrane-mitochondrial membrane
   phosphatidyl-L-serine (1-18:0, 2-18:1) (s_3115) ⇌ phosphatidyl-L-serine (1-18:0, 2-18:1) (s_3141)  (cytoplasm)

14. phosphatidyl-L-serine (1-18:1, 2-18:1) transport, ER membrane-mitochondrial membrane
   phosphatidyl-L-serine (1-18:1, 2-18:1) (s_3116) ⇌ phosphatidyl-L-serine (1-18:1, 2-18:1) (s_3143)  (cytoplasm)

15. phosphatidylethanolamine (1-16:0, 2-16:1) transport, mitochondrial membrane-ER membrane
   phosphatidylethanolamine (1-16:0, 2-16:1) (s_3130) ⇌ phosphatidylethanolamine (1-16:0, 2-16:1) (s_3181)  (cytoplasm)

16. phosphatidylethanolamine (1-16:1, 2-16:1) transport, mitochondrial membrane-ER membrane
   phosphatidylethanolamine (1-16:1, 2-16:1) (s_3132) ⇌ phosphatidylethanolamine (1-16:1, 2-16:1) (s_3185)  (cytoplasm)

17. phosphatidylethanolamine (1-18:0, 2-16:1) transport, mitochondrial membrane-ER membrane
   phosphatidylethanolamine (1-18:0, 2-16:1) (s_3134) ⇌ phosphatidylethanolamine (1-18:0, 2-16:1) (s_3187)  (cytoplasm)

18. phosphatidylethanolamine (1-18:1, 2-16:1) transport, mitochondrial membrane-ER membrane
   phosphatidylethanolamine (1-18:1, 2-16:1) (s_3136) ⇌ phosphatidylethanolamine (1-18:1, 2-16:1) (s_3189)  (cytoplasm)

19. phosphatidylethanolamine (1-16:0, 2-18:1) transport, mitochondrial membrane-ER membrane
   phosphatidylethanolamine (1-16:0, 2-18:1) (s_3138) ⇌ phosphatidylethanolamine (1-16:0, 2-18:1) (s_3191)  (cytoplasm)

20. phosphatidylethanolamine (1-16:1, 2-18:1) transport, mitochondrial membrane-ER membrane
   phosphatidylethanolamine (1-16:1, 2-18:1) (s_3140) ⇌ phosphatidylethanolamine (1-16:1, 2-18:1) (s_3193)  (cytoplasm)

21. phosphatidylethanolamine (1-18:0, 2-18:1) transport, mitochondrial membrane-ER membrane
   phosphatidylethanolamine (1-18:0, 2-18:1) (s_3142) ⇌ phosphatidylethanolamine (1-18:0, 2-18:1) (s_3195)  (cytoplasm)

22. phosphatidylethanolamine (1-18:1, 2-18:1) transport, mitochondrial membrane-ER membrane
   phosphatidylethanolamine (1-18:1, 2-18:1) (s_3144) ⇌ phosphatidylethanolamine (1-18:1, 2-18:1) (s_3197)  (cytoplasm)

23. phosphatidylcholine (1-16:0, 2-16:1) transport, ER membrane-mitochondrial membrane
   phosphatidylcholine (1-16:0, 2-16:1) (s_3207) ⇌ phosphatidylcholine (1-16:0, 2-16:1) (s_3296)  (cytoplasm)

24. phosphatidylcholine (1-16:1, 2-16:1) transport, ER membrane-mitochondrial membrane
   phosphatidylcholine (1-16:1, 2-16:1) (s_3208) ⇌ phosphatidylcholine (1-16:1, 2-16:1) (s_3298)  (cytoplasm)

25. phosphatidylcholine (1-18:0, 2-16:1) transport, ER membrane-mitochondrial membrane
   phosphatidylcholine (1-18:0, 2-16:1) (s_3209) ⇌ phosphatidylcholine (1-18:0, 2-16:1) (s_3300)  (cytoplasm)

26. phosphatidylcholine (1-18:1, 2-16:1) transport, ER membrane-mitochondrial membrane
   phosphatidylcholine (1-18:1, 2-16:1) (s_3210) ⇌ phosphatidylcholine (1-18:1, 2-16:1) (s_3302)  (cytoplasm)

27. phosphatidylcholine (1-16:0, 2-18:1) transport, ER membrane-mitochondrial membrane
   phosphatidylcholine (1-16:0, 2-18:1) (s_3211) ⇌ phosphatidylcholine (1-16:0, 2-18:1) (s_3304)  (cytoplasm)

28. phosphatidylcholine (1-16:1, 2-18:1) transport, ER membrane-mitochondrial membrane
   phosphatidylcholine (1-16:1, 2-18:1) (s_3212) ⇌ phosphatidylcholine (1-16:1, 2-18:1) (s_3305)  (cytoplasm)

29. phosphatidylcholine (1-18:0, 2-18:1) transport, ER membrane-mitochondrial membrane
   phosphatidylcholine (1-18:0, 2-18:1) (s_3213) ⇌ phosphatidylcholine (1-18:0, 2-18:1) (s_3306)  (cytoplasm)

30. phosphatidylcholine (1-18:1, 2-18:1) transport, ER membrane-mitochondrial membrane
   phosphatidylcholine (1-18:1, 2-18:1) (s_3214) ⇌ phosphatidylcholine (1-18:1, 2-18:1) (s_3307)  (cytoplasm)